One subsystem of Path2Models BMID000000142441, a genome-scale metabolic model of Pseudomonas aeruginosa M18: 37 reactions and 46 genes.
The model assigns no subsystems; reactions are grouped by the KEGG pathway of their KEGG reaction, so a group may be only a fragment of its pathway. Arrows are two-way because the pipeline did not curate directions.

1. L-2,4-diaminobutyrate:2-oxoglutarate 4-aminotransferase, EC 2.6.1.-, 2.6.1.76
   2-oxoglutarate + L-2,4-diazaniumylbutyrate <-> L-aspartate 4-semialdehyde + L-glutamate  (intracellular)
   Genes: PAM18_2629

2. L-Aspartate-4-semialdehyde:NADP+ oxidoreductase (phosphorylating), EC 1.2.1.11
   H(+) + 4-phosphonato-L-aspartic acid(2-) + NADPH <-> L-aspartate 4-semialdehyde + NADP(+) + phosphate  (intracellular)
   Genes: PAM18_1846

3. L-Homoserine:NAD+ oxidoreductase, EC 1.1.1.3
   H(+) + NADH(2-) + L-aspartate 4-semialdehyde <-> L-homoserine zwitterion + NAD(+)  (intracellular)
   Genes: PAM18_1209

4. ATP:L-homoserine O-phosphotransferase, EC 2.7.1.39
   H(+) + O-phosphonato-L-homoserine(2-) + ADP <-> ATP + L-homoserine zwitterion  (intracellular)
   Genes: PAM18_3289 or PAM18_5616

5. L-homoserine:NADP+ oxidoreductase, EC 1.1.1.3
   H(+) + L-aspartate 4-semialdehyde + NADPH <-> L-homoserine zwitterion + NADP(+)  (intracellular)
   Genes: PAM18_1209

6. p-Cumic alcohol:NADP+ oxidoreductase, EC 1.2.1.8
   H2O + betaine aldehyde + NADP(+) <-> 2 H(+) + betaine + NADPH  (intracellular)
   Genes: PAM18_5493

7. p-cumic alcohol:NAD+ oxidoreductase, EC 1.2.1.3, 1.2.1.8
   H2O + betaine aldehyde + NAD(+) <-> 2 H(+) + NADH(2-) + betaine  (intracellular)
   Genes: PAM18_5493

8. Trimethylaminoacetate:L-homosysteine S-methyltransferase, EC 2.1.1.5
   homocysteine zwitterion + betaine <-> N,N-dimethylglycine zwitterion + L-methionine zwitterion  (intracellular)
   Genes: PAM18_3112 or PAM18_3199

9. 3-Phospho-D-glycerate:NAD+ 2-oxidoreductase, EC 1.1.1.95
   H(+) + NADH(2-) + 3-phospho-hydroxypyruvate <-> 3-phospho-D-glycerate + NAD(+)  (intracellular)
   Genes: PAM18_0312

10. 2-Phospho-D-glycerate 2,3-phosphomutase, EC 5.4.2.1, 5.4.2.4
   3-phospho-D-glycerate <-> 2-phospho-D-glycerate  (intracellular)
   Genes: PAM18_5245

11. ATP:(R)-glycerate 3-phosphotransferase, EC 2.7.1.31
   H(+) + 3-phospho-D-glycerate + ADP <-> D-glycerate + ATP  (intracellular)
   Genes: PAM18_3993

12. D-Glycerate:NAD+ 2-oxidoreductase, EC 1.1.1.26, 1.1.1.29, 1.1.1.79, 1.1.1.81
   H(+) + NADH(2-) + 3-hydroxypyruvate <-> D-glycerate + NAD(+)  (intracellular)
   Genes: PAM18_3632

13. D-Glycerate:NADP+ 2-oxidoreductase, EC 1.1.1.79, 1.1.1.81, 1.1.1.92
   H(+) + 3-hydroxypyruvate + NADPH <-> D-glycerate + NADP(+)  (intracellular)
   Genes: PAM18_3632

14. R08558, EC 1.1.1.-, 1.1.1.1
   H(+) + betaine aldehyde + NADPH <-> NADP(+) + choline  (intracellular)
   Genes: PAM18_1236 or PAM18_5492

15. choline:acceptor 1-oxidoreductase, EC 1.1.99.1
   choline + an oxidized electron acceptor <-> AH2 + betaine aldehyde  (intracellular)
   Genes: PAM18_1236 or PAM18_5492

16. R08557, EC 1.1.1.-, 1.1.1.1, 1.1.99.1
   H(+) + NADH(2-) + betaine aldehyde <-> NAD(+) + choline  (intracellular)
   Genes: PAM18_1236 or PAM18_5492

17. dihydrolipoylprotein:NAD+ oxidoreductase, EC 1.8.1.4
   H(+) + NADH(2-) + lipoylprotein <-> dihydrolipoylprotein + NAD(+)  (intracellular)
   Genes: PAM18_2790 or PAM18_3460 or PAM18_4940

18. S-aminomethyldihydrolipoylprotein:(6S)-tetrahydrofolate aminomethyltransferase (ammonia-forming), EC 2.1.2.10
   NH4(+) + dihydrolipoylprotein + (6R)-5,10-methylenetetrahydrofolate <-> (6S)-5,6,7,8-tetrahydrofolate + S(8)-aminomethyldihydrolipoylprotein  (intracellular)
   Genes: PAM18_2591 or PAM18_5333 or PAM18_2589 or PAM18_4696 or PAM18_5535

19. glycine:lipoylprotein oxidoreductase (decarboxylating and acceptor-aminomethylating), EC 1.4.4.2
   CO(2) + S(8)-aminomethyldihydrolipoylprotein <-> glycine + lipoylprotein  (intracellular)
   Genes: PAM18_2588 or PAM18_5331

20. L-Allothreonine acetaldehyde-lyase, EC 4.1.2.48, 4.1.2.49, 4.1.2.5
   glycine + acetaldehyde <-> L-allothreonine zwitterion  (intracellular)
   Genes: PAM18_4137 or PAM18_5533

21. sarcosine:oxygen oxidoreductase (demethylating), EC 1.5.3.1
   H2O + sarcosine + dioxygen <-> hydrogen peroxide + glycine + formaldehyde  (intracellular)
   Genes: PAM18_5536 or PAM18_5537 or PAM18_5538 or PAM18_5539

22. sarcosine:electron-transfer flavoprotein oxidoreductase (demethylating), EC 1.5.8.3
   H2O + Electron-transferring flavoprotein + sarcosine <-> a reduced electron-transfer flavoprotein + glycine + formaldehyde  (intracellular)
   Genes: PAM18_5536 or PAM18_5537 or PAM18_5538 or PAM18_5539

23. 5,10-Methylenetetrahydrofolate:glycine hydroxymethyltransferase, EC 2.1.2.1
   (6R)-5,10-methylenetetrahydrofolate + H2O + glycine <-> L-serine + (6S)-5,6,7,8-tetrahydrofolate  (intracellular)
   Genes: PAM18_2589 or PAM18_4696 or PAM18_5535 or PAM18_2591 or PAM18_5333

24. L-serine hydro-lyase (adding homocysteine; L-cystathionine-forming), EC 4.2.1.22
   H2O + L-cystathionine dizwitterion <-> homocysteine zwitterion + L-serine  (intracellular)
   Genes: PAM18_0399

25. O-phospho-L-serine phosphohydrolase, EC 3.1.3.2, 3.1.3.26, 3.1.3.3, 3.1.3.8
   H2O + O-phospho-L-serine <-> L-serine + phosphate  (intracellular)
   Genes: PAM18_3289 or PAM18_5071

26. L-serine ammonia-lyase, EC 4.2.1.13, 4.3.1.15, 4.3.1.17, 4.3.1.19
   NH4(+) + pyruvate <-> L-serine  (intracellular)
   Genes: PAM18_2590 or PAM18_5499 or PAM18_0328 or PAM18_2290 or PAM18_3576 or PAM18_4189

27. CDP-diacylglycerol:L-serine 3-phosphatidyltransferase, EC 2.7.8.8
   H(+) + CMP + 3-sn-phosphatidyl-L-serine <-> a CDP-diacylglycerol + L-serine  (intracellular)
   Genes: PAM18_4800

28. L-serine hydro-lyase [adding 1-C-(indol-3-yl)glycerol 3-phosphate; L-tryptophan and glyceraldehyde-3-phosphate-forming], EC 4.2.1.20
   H2O + D-glyceraldehyde 3-phosphate + L-tryptophan zwitterion <-> L-serine + (1S,2R)-1-C-(indol-3-yl)glycerol 3-phosphate(2-)  (intracellular)
   Genes: PAM18_0036 or PAM18_0037

29. L-serine hydro-lyase (adding hydrogen sulfide, L-cysteine-forming), EC 4.2.1.22, 4.4.1.1
   H2O + L-cysteine zwitterion <-> H(+) + L-serine + hydrogen sulfide  (intracellular)
   Genes: PAM18_0399

30. L-Serine:glyoxylate aminotransferase, EC 2.6.1.45
   L-serine + glyoxylate <-> glycine + 3-hydroxypyruvate  (intracellular)
   Genes: PAM18_2589 or PAM18_4696 or PAM18_5535

31. L-threonine acetaldehyde-lyase (glycine-forming), EC 4.1.2.48, 4.1.2.5
   glycine + acetaldehyde <-> L-threonine zwitterion  (intracellular)
   Genes: PAM18_4137 or PAM18_5533

32. L-threonine ammonia-lyase (2-oxobutanoate-forming), EC 4.3.1.19
   NH4(+) + 2-oxobutanoate <-> L-threonine zwitterion  (intracellular)
   Genes: PAM18_0328 or PAM18_2290 or PAM18_3576 or PAM18_4189

33. O-phospho-L-homoserine phosphate-lyase (adding water;L-threonine-forming), EC 4.2.3.1, 4.2.99.2
   O-phosphonato-L-homoserine(2-) + H2O <-> L-threonine zwitterion + phosphate  (intracellular)
   Genes: PAM18_1210

34. 3-Phosphoserine:2-oxoglutarate aminotransferase, EC 2.6.1.52
   2-oxoglutarate + O-phospho-L-serine <-> 3-phospho-hydroxypyruvate + L-glutamate  (intracellular)
   Genes: PAM18_1805

35. ATP:L-aspartate 4-phosphotransferase, EC 2.7.2.4
   ATP + L-aspartate(1-) <-> 4-phosphonato-L-aspartic acid(2-) + ADP  (intracellular)
   Genes: PAM18_4135

36. D-serine ammonia-lyase, EC 4.3.1.18
   NH4(+) + pyruvate <-> D-serine zwitterion  (intracellular)
   Genes: PAM18_1608

37. aminoacetone:oxygen oxidoreductase(deaminating), EC 1.4.3.21, 1.4.3.4
   NH4(+) + hydrogen peroxide + methylglyoxal <-> ammonioacetone + H2O + dioxygen  (intracellular)
   Genes: PAM18_0421

Genes: PAM18_5245, PAM18_2629, PAM18_1236, PAM18_5492, PAM18_5493, PAM18_3993, PAM18_0312, PAM18_0399, PAM18_4137, PAM18_5533, PAM18_4135, PAM18_1805, PAM18_5536, PAM18_5537, PAM18_5538, PAM18_5539, PAM18_3289, PAM18_5071, PAM18_2589, PAM18_4696, PAM18_5535, PAM18_2591, PAM18_5333, PAM18_0328, PAM18_2290, PAM18_3576, PAM18_4189, PAM18_1210, PAM18_1846, PAM18_2590, PAM18_5499, PAM18_5616, PAM18_2588, PAM18_5331, PAM18_1209, PAM18_1608, PAM18_0421, PAM18_3632, PAM18_2790, PAM18_3460, PAM18_4940, PAM18_4800, PAM18_0036, PAM18_0037, PAM18_3112, PAM18_3199

Subsystem: Glycine, serine and threonine metabolism